One subsystem of AGORA2 Bacillus cereus BAG3O 2, a genome-scale metabolic model of Bacillus cereus BAG3O 2, version 2.01: 207 reactions and 135 genes.

- ATP + Water → ADP + proton + hydrogenphosphate in the cytosol. Demand for ATP, Cytosolic, no gene assigned. MetaNetX MNXR892.
- → DNA replication in the cytosol. DNA replication, encoded by unknown gene and (IE1_RS00400 or IE1_RS14520) and (IE1_RS27285 or IE1_RS16370 or IE1_RS09165 or IE1_RS20310) and IE1_RS09780 and IE1_RS08455 and (IE1_RS00485 or WP_000982014.1 or IE1_RS16725 or WP_000981966.1 or IE1_RS17485 or WP_000553952.1 or IE1_RS10230) and (WP_000375170.1 or IE1_RS07495) and IE1_RS04790 and (WP_000528224.1 or IE1_RS06305) and (WP_000435982.1 or IE1_RS00385) and IE1_RS00285 and unknown gene and (IE1_RS00405 or WP_000428017.1) and IE1_RS00245 and (IE1_RS07485 or WP_001199753.1) and (IE1_RS08635 or WP_001286960.1) and IE1_RS09775 and IE1_RS08560 and IE1_RS26090 and IE1_RS26095 and IE1_RS04915 and (WP_001282864.1 or IE1_RS00380) and IE1_RS06150.
- → Protein biosynthesis in the cytosol. Protein biosynthesis, encoded by IE1_RS27035 and IE1_RS04545 and IE1_RS05005 and IE1_RS08665 and IE1_RS27015 and IE1_RS27065 and IE1_RS05550 and IE1_RS27040 and IE1_RS05475 and IE1_RS26995 and IE1_RS08580 and IE1_RS04945 and IE1_RS08760 and IE1_RS27055 and IE1_RS08600 and IE1_RS27000 and IE1_RS06155 and IE1_RS26890 and IE1_RS27085 and (IE1_RS04495 or IE1_RS02385) and IE1_RS27175 and IE1_RS00490 and IE1_RS26965 and IE1_RS27045 and IE1_RS26020 and IE1_RS27080 and IE1_RS26920 and (IE1_RS21915 or IE1_RS11405) and (IE1_RS08325 or IE1_RS17430) and IE1_RS26980 and IE1_RS05540 and (WP_000598805.1 or IE1_RS08465) and IE1_RS00505 and IE1_RS27110 and IE1_RS05745 and IE1_RS26970 and IE1_RS26015 and IE1_RS00005 and (IE1_RS17455 or IE1_RS01020) and IE1_RS04940 and IE1_RS27005 and IE1_RS27115 and IE1_RS26935 and IE1_RS00480 and IE1_RS27120 and IE1_RS26990 and (IE1_RS27140 or IE1_RS06055 or IE1_RS06440) and IE1_RS05825 and IE1_RS04060 and IE1_RS00210 and IE1_RS05015 and IE1_RS27060 and IE1_RS26895 and IE1_RS00325 and IE1_RS26940 and IE1_RS27020 and (IE1_RS16320 or IE1_RS04930) and IE1_RS27025 and IE1_RS08185 and IE1_RS08510 and IE1_RS27010 and IE1_RS05010 and IE1_RS26930 and IE1_RS27050 and unknown gene and (WP_000655460.1 or IE1_RS00075) and IE1_RS06220 and IE1_RS26975 and unknown gene and IE1_RS01190 and IE1_RS26985 and IE1_RS00410 and IE1_RS27165 and unknown gene and (IE1_RS17415 or IE1_RS05750) and IE1_RS26025 and IE1_RS27030.
- → RNA transcription in the cytosol. RNA transcription, encoded by IE1_RS08595 and IE1_RS27095 and IE1_RS26925 and IE1_RS08720 and IE1_RS08555 and IE1_RS00540 and unknown gene and IE1_RS00545 and IE1_RS20180 and (IE1_RS00415 or WP_000726621.1) and unknown gene and (IE1_RS06310 or WP_000764066.1) and IE1_RS27100.
Boundary reactions, cytosol, leaves the system: 2-(Hydroxymethyl)phenol; 4-Hydroxy-benzyl alcohol; 5-deoxyribose; 5-Methylthio-D-ribose; S-Adenosyl-4-methylthio-2-oxobutanoate; Hydroquinone; Sodium; Biotin; 5-Deoxyadenosine; teichuronic acid (GlcA + GalNac, 45 repeating unit); [ThiS protein].
Boundary reactions, cytosol, both ways: 4,5-dihydroxy-2,3-pentanedione; Produced biomass; Peptidoglycan polymer (n-1 subunits); Sulfur; Thiocarboxy-[ThiS protein].
Boundary reactions, extracellular space, both ways: 2-Hydroxyphenylacetate; 2-Oxobutanoate; (3,4-dihydroxyphenyl)acetate; 3-Hydroxyphenylacetate; 4-Aminobutanoate; 5-Aminosalicylic Acid (Mesalamine); 5-Fluorouracil; 7-Aminoclonazepam; chenodeoxycholate; L-cysteate(1-); Tyr-194 of apo-glycogenin protein (primer for glycogen synthesis); Acetate; N-Acetyl-5-Aminosalicylic Acid; Acetoacetate; Acetaldehyde; N-acetyl-D-glucosamine; N-Acetylisoniazid; (R)-Acetoin; Adenosine; Adenosylcobalamin; D-alanine; L-alanine; L-alanyl-L-aspartate; L-alanyl-L-glutamine; L-alanyl-L-glutamate; L-alanylglycine; L-alanyl-L-histidine; L-alanyl-L-leucine; L-alanyl-L-threonine; 7-Amino Nitrozepam; Arbutin; L-arginine; Arsenobetaine; L-asparagine; arsenite; arsenate; L-aspartate; (R)-3-hydroxybutyrate; R R 2 3 Butanediol; Biotin; Butyrate; butanesulfonate; benzoate; Benzamide; calcium(2+); Cadmium; cellobiose; L-cysteinylglycine; Chloramphenicol; Choline; Cholate; Citrate; Chloride; Carbon dioxide; Co2+; crotonobetaine; Cu2+; L-cysteine; Clonazepam; deoxycholic acid; Dextrin; Gemcitabine; 2,2-Difluorodeoxyuridine; glycochenodeoxycholate; 2-deoxy-D-ribose; ethanesulfonate; Ethanol; 5-Fluorocytosine; Fe2+; Fe3+; Ferrichrome; Folate; Formate; D-Fructose; galactitol; D-Glucosamine; gamma-butyrobetaine; glycolaldehyde; glycocholate; D-glucose; D-gluconate; L-glutamine; L-glutamate; Glycine; Glycyl-L-asparagine; Glycyl-L-aspartate; glycine betaine; Glycerol; Glycerol 3-phosphate; Gly-Cys; Glycyl-L-glutamine; Glycyl-L-glutamate; glycogen, structure 2 (glycogenin-1,6-{7[1,4-Glc], 4[1,4-Glc]}); glycogen, structure 4 (glycogenin-1,6-{2[1,4-Glc], [1,4-Glc]}); glycogen, structure 5 (glycogenin-2[1,4-Glc]); Glycylleucine; Glycyl-L-methionine; Glycylphenylalanine; Glycylproline; Glycyl-L-tyrosine; proton; Water; Hydrogen sulfide; hexanesulfonate; Hg2+; L-histidine; Hypoxanthine; L-isoleucine; Isethionic acid; Isoniazid; potassium; Kestose (2 fru, 1 glc inulin-type fructo-oligosaccharide); Kestopentaose (4 fru, 1 glc inulin-type fructo-oligosaccharide); Kestotetraose (3 fru, 1 glc inulin-type fructo-oligosaccharide); D-lactate; L-lactate; L-leucine; L-lysine; Maltose; Maltohexaose; maltotriose; D-Mannose; methanol; D-Methionine; L-methionine; L-methionyl-L-alanine; L-methionine-R-sulfoxide; L-Methionine Sulfoxide; magnesium; Mn2+; D-Mannitol; Molybdate; 3-(n-Morpholino)Propanesulfonic Acid; Menaquinone 7; Menaquinone 8; methanesulfonate; Sodium; Nicotinate; Nitrosochloramphenicol; Ammonium; NMN; Nitrite; Nitrate; Nitrazepam, Benzalin, Neozepam; O2; Ornithine; Orotate; oxalate(2-); Lead; L-phenylalanine.
Boundary reactions, extracellular space, both ways: Protoheme; hydrogenphosphate; Pimelate; (R)-Pantothenate; Diphosphate; L-proline; Putrescine; Pyruvate; R406; R788 (Fostamatinib); D-ribose; Riboflavin; Salicin; D-glucitol; D-serine; L-serine; sulfate; Spermidine; starch, structure 1 (1,6-{7[1,4-Glc], 4[1,4-Glc]}); starch, structure 2 (1,6-{2[1,4-Glc], [1,4-Glc]}); Succinate; Sucrose; sulfoacetate; Taurine; taurocholate; taurochenodeoxycholate; Taurodeoxycholic acid; Thiamin; L-threonine; Trehalose; L-tryptophan; thiosulfate(2-); L-tyrosine; uracil; L-valine; Xanthine; Zinc.

Genes: IE1_RS00400, IE1_RS14520, IE1_RS27285, IE1_RS16370, IE1_RS09165, IE1_RS20310, IE1_RS09780, IE1_RS08455, IE1_RS00485, WP_000982014.1, IE1_RS16725, WP_000981966.1, IE1_RS17485, WP_000553952.1, IE1_RS10230, WP_000375170.1, IE1_RS07495, IE1_RS04790, WP_000528224.1, IE1_RS06305, WP_000435982.1, IE1_RS00385, IE1_RS00285, IE1_RS00405, WP_000428017.1, IE1_RS00245, IE1_RS07485, WP_001199753.1, IE1_RS08635, WP_001286960.1, IE1_RS09775, IE1_RS08560, IE1_RS26090, IE1_RS26095, IE1_RS04915, WP_001282864.1, IE1_RS00380, IE1_RS06150, IE1_RS27035, IE1_RS04545, IE1_RS05005, IE1_RS08665, IE1_RS27015, IE1_RS27065, IE1_RS05550, IE1_RS27040, IE1_RS05475, IE1_RS26995, IE1_RS08580, IE1_RS04945, IE1_RS08760, IE1_RS27055, IE1_RS08600, IE1_RS27000, IE1_RS06155, IE1_RS26890, IE1_RS27085, IE1_RS04495, IE1_RS02385, IE1_RS27175, IE1_RS00490, IE1_RS26965, IE1_RS27045, IE1_RS26020, IE1_RS27080, IE1_RS26920, IE1_RS21915, IE1_RS11405, IE1_RS08325, IE1_RS17430, IE1_RS26980, IE1_RS05540, WP_000598805.1, IE1_RS08465, IE1_RS00505, IE1_RS27110, IE1_RS05745, IE1_RS26970, IE1_RS26015, IE1_RS00005, IE1_RS17455, IE1_RS01020, IE1_RS04940, IE1_RS27005, IE1_RS27115, IE1_RS26935, IE1_RS00480, IE1_RS27120, IE1_RS26990, IE1_RS27140, IE1_RS06055, IE1_RS06440, IE1_RS05825, IE1_RS04060, IE1_RS00210, IE1_RS05015, IE1_RS27060, IE1_RS26895, IE1_RS00325, IE1_RS26940, IE1_RS27020, IE1_RS16320, IE1_RS04930, IE1_RS27025, IE1_RS08185, IE1_RS08510, IE1_RS27010, IE1_RS05010, IE1_RS26930, IE1_RS27050, WP_000655460.1, IE1_RS00075, IE1_RS06220, IE1_RS26975, IE1_RS01190, IE1_RS26985, IE1_RS00410, IE1_RS27165, IE1_RS17415, IE1_RS05750, IE1_RS26025, IE1_RS27030, IE1_RS08595, IE1_RS27095, IE1_RS26925, IE1_RS08720, IE1_RS08555, IE1_RS00540, IE1_RS00545, IE1_RS20180, IE1_RS00415, WP_000726621.1, IE1_RS06310, WP_000764066.1, IE1_RS27100

Subsystem: Exchange/demand reaction